One subsystem of AGORA2 Bacteroides sp 3 1 19, a genome-scale metabolic model of Bacteroides sp 3 1 19, version 2.01: 5 reactions and 8 genes.

reaction | equation | compartment | EC | gene rule | PMID
Methylmalonyl-CoA mutase | Succinyl-CoA <=> (R)-methylmalonyl-CoA(5-) | cytosol | 5.4.99.2 | 469592.4.peg.2049 and 469592.4.peg.2050 | -
methylmalonyl-CoA epimerase | (R)-methylmalonyl-CoA(5-) <=> (S)-methylmalonyl-CoA(5-) | cytosol | 5.1.99.1 | 469592.4.peg.3447 | -
2-Oxobutanoate formate lyase | 2-Oxobutanoate + CoA => Formate + Propanoyl-CoA | cytosol | 2.3.1.54 | 469592.4.peg.1586 or 469592.4.peg.2438 or 469592.4.peg.258 | -
Phosphate acetyltransferase | phosphate + Propanoyl-CoA => CoA + Propanoyl phosphate | cytosol | 2.3.1.8 | 469592.4.peg.236 | -
Propionate kinase | ADP + Propanoyl phosphate <=> ATP + Propionate | cytosol | 2.7.2.1 | 469592.4.peg.237 | -

Subsystem: Propanoate metabolism